One subsystem of Kavšček2015 - Genome-scale metabolic model of Yarrowia lipolytica (iMK735) (27410/group-assingment-team-10), a genome-scale metabolic model of Yarrowia lipolytica CLIB122: 15 reactions and 10 genes.

1. adenosylmethionine 8 amino 7 oxononanoate transaminase, EC 2.6.1.62
   8 Amino 7 oxononanoate + S Adenosyl L methionine <=> S Adenosyl 4 methylthio 2 oxobutanoate + 7 8 Diaminononanoate  (cytosol)
   Genes: YALI0E21549g

2. dethiobiotin synthase, EC 6.3.3.3
   ATP + CO2 + 7 8 Diaminononanoate <=> ADP + Dethiobiotin + 3 H + Phosphate  (cytosol)

3. biotin synthase, EC 2.8.1.6
   Dethiobiotin + Sulfur <=> Biotin + 2 H  (cytosol)
   Genes: YALI0D15400g

4. aspartate 1 decarboxylase, EC 4.1.1.11
   L Aspartate + H => beta Alanine + CO2  (cytosol)

5. pantothenate synthase, EC 6.3.2.1
   beta Alanine + ATP + R Pantoate => AMP + H + R Pantothenate + Diphosphate  (cytosol)
   Genes: YALI0B06006g

6. pantothenate kinase, EC 2.7.1.33
   ATP + R Pantothenate => D 4 Phosphopantothenate + ADP + H  (cytosol)
   Genes: YALI0D25476g

7. phosphopantothenate cysteine ligase, EC 6.3.2.5
   D 4 Phosphopantothenate + CTP + L Cysteine => N R 4 Phosphopantothenoyl L cysteine + CMP + H + Diphosphate  (cytosol)
   Genes: YALI0C06996g

8. phosphopantothenoylcysteine decarboxylase, EC 4.1.1.36
   N R 4 Phosphopantothenoyl L cysteine + H => CO2 + Pantetheine 4 phosphate  (cytosol)
   Genes: YALI0E06413g

9. pantetheine phosphate adenylyltransferase, EC 2.7.7.3
   ATP + H + Pantetheine 4 phosphate => Dephospho CoA + Diphosphate  (cytosol)
   Genes: YALI0D19426g

10. dephospho CoA kinase, EC 2.7.1.24
   ATP + Dephospho CoA => ADP + CoA + H  (cytosol)

11. 2 dehydropantoate 2 reductase mitochondrial, EC 1.1.1.169
   2 Dehydropantoate + H + Nicotinamide adenine dinucleotide phosphate reduced => NADP+ + R Pantoate  (mitochondria)
   Genes: YALI0D03135g

12. 3 methyl 2 oxobutanoate hydroxymethyltransferase, EC 2.1.2.11
   3 Methyl 2 oxobutanoate + H2O + 5 10 Methylenetetrahydrofolate => 2 Dehydropantoate + 5 6 7 8 Tetrahydrofolate  (cytosol)
   Genes: YALI0B18898g

13. 2 dehydropantoate 2 reductase, EC 1.1.1.169
   2 Dehydropantoate + H + Nicotinamide adenine dinucleotide phosphate reduced => NADP+ + R Pantoate  (cytosol)
   Genes: YALI0F20900g

14. panthetheine phosphate adenylyltransferase, EC 2.7.7.3
   ATP + H + Pantetheine 4 phosphate => Dephospho CoA + Diphosphate  (mitochondria)
   Genes: YALI0D19426g

15. dephospho CoA kinase mitochondrial, EC 2.7.1.24
   ATP + Dephospho CoA => ADP + CoA + H  (mitochondria)

Subsystem: Pantothenate and CoA Biosynthesis